# Cardiolipin Biosynthesis CL(15:0/a-21:0/i-21:0/24:0) (SMP0222838)

Organism: Homo sapiens
Category: Metabolite Pathway / Metabolic

## Description
Cardiolipin (CL) is an important component of the inner mitochondrial membrane where it constitutes about 20% of the total lipid composition. It is essential for the optimal function of numerous enzymes that are involved in mitochondrial energy metabolism (Wikipedia). Cardiolipin biosynthesis occurs mainly in the mitochondria, but there also exists an alternative synthesis route for CDP-diacylglycerol that takes place in the endoplasmic reticulum. This second route may supplement this pathway. All membrane-localized enzymes are coloured dark green in the image. First, dihydroxyacetone phosphate (or glycerone phosphate) from glycolysis is used by the cytosolic enzyme glycerol-3-phosphate dehydrogenase [NAD(+)] to synthesize sn-glycerol 3-phosphate. Second, the mitochondrial outer membrane enzyme glycerol-3-phosphate acyltransferase esterifies an acyl-group to the sn-1 position of sn-glycerol 3-phosphate to form 1-acyl-sn-glycerol 3-phosphate (lysophosphatidic acid or LPA). Third, the enzyme 1-acyl-sn-glycerol-3-phosphate acyltransferase converts LPA into phosphatidic acid (PA or 1,2-diacyl-sn-glycerol 3-phosphate) by esterifying an acyl-group to the sn-2 position of the glycerol backbone. PA is then transferred to the inner mitochondrial membrane to continue cardiolipin synthesis. Fourth, magnesium-dependent phosphatidate cytidylyltransferase catalyzes the conversion of PA into CDP-diacylglycerol. Fifth, CDP-diacylglycerol--glycerol-3-phosphate 3-phosphatidyltransferase synthesizes phosphatidylglycerophosphate (PGP). Sixth, phosphatidylglycerophosphatase and protein-tyrosine phosphatase dephosphorylates PGP to form phosphatidylglycerol (PG). Last, cardiolipin synthase catalyzes the synthesis of cardiolipin by transferring a phosphatidyl group from a second CDP-diacylglycerol to PG. It requires a divalent metal cation cofactor.

## Proteins
Glycerol-3-phosphate dehydrogenase [NAD(+)], cytoplasmic (GPD1, P21695); 1-Acyl-sn-glycerol-3-phosphate acyltransferase epsilon (AGPAT5, Q9NUQ2); Phosphatidate cytidylyltransferase 2 (CDS2, O95674); CDP-diacylglycerol--glycerol-3-phosphate 3-phosphatidyltransferase, mitochondrial (PGS1, Q32NB8); Phosphatidylglycerophosphatase and protein-tyrosine phosphatase 1 (PTPMT1, Q8WUK0); Cardiolipin synthase (CRLS1, Q9UJA2); Glycerol-3-phosphate acyltransferase

## Genes in the diagram
GPAM

## Metabolites
CDP-DG(15:0/15:0); Coenzyme A; Cytidine monophosphate; Cytidine triphosphate; Dihydroxyacetone phosphate; Glycerol 3-phosphate; Hydrogen Ion; LysoPA(15:0/0:0); NAD; NADH; Oleoyl-CoA; PA(15:0/15:0); PG(16:0/16:0); PGP(15:0/15:0); Phosphate; Pyrophosphate; Tetradecanoyl-CoA ; Water

## Reactions among these elements
1. Dihydroxyacetone phosphate + NADH => Glycerol 3-phosphate + NAD; enzyme: Glycerol-3-phosphate dehydrogenase [NAD(+)], cytoplasmic (GPD1)
2. CDP-DG(15:0/15:0) + Glycerol 3-phosphate => PGP(15:0/15:0) + Cytidine monophosphate; enzyme: CDP-diacylglycerol--glycerol-3-phosphate 3-phosphatidyltransferase, mitochondrial

## References
PMID 16678169, PMID 21173190, PMID 22409430, PMID 18238778, PMID 16460752, PMID 24549054, PMID 7772607, PMID 14702039, PMID 17974005